Glycerolipid metabolism in Gardnerella vaginalis ATCC 14019
Subsystem of 525284.18 (emmamglass/bacterialvaginosis_interactions), a genome-scale metabolic model of Gardnerella vaginalis ATCC 14019. It holds 6 reactions and 7 genes.
The model file names no subsystems; reactions are grouped by the subsystem or pathway that their identifiers have in BiGG, VMH, KEGG or MetaCyc, so a group may be only a fragment of its pathway.
Identifiers like goq:ACH46_11765 are KEGG genes, often of other species, which seem to stand in for this genome's matching genes.

reaction | equation | compartment | EC | gene rule | PMID
rxn00610_c: Sn-Glycerol-3-Phosphate Phosphohydrolase | Glycerol-3-phosphate + H2O => Glycerol + Phosphate | cytosol | 3.1.3.21 | goq:ACH46_11765 or gvg:HMPREF0421_20592 | -
rxn06850_c: Phosphatidylglycerol:Membrane-Derived-Oligosaccharide-D-Glucose Glycerophosphotransferase | Diglucosyl-diacylglycerol + Phosphatidylglycerol <=> Glycerophosphoglycoglycerolipid + 1,2-Diacyl-sn-glycerol | cytosol | 2.7.8.20 | ctet:BN906_02139 | -
rxn06219_c: UDPglucose:1,2-diacylglycerol 3-D-glucosyltransferase | 1,2-Diacyl-sn-glycerol + UDP-glucose <=> Glcbeta1->3acyl2Gro + UDP | cytosol | 2.4.1.157, 2.4.1.336 | gvg:HMPREF0421_20434 | -
rxn06139_c: ATP:1,2-diacylglycerol 3-phosphotransferase | ATP + 1,2-Diacyl-sn-glycerol <=> ADP + H+ + 1,2-diacyl-sn-glycerol 3-phosphate | cytosol | 2.7.1.107 | bdn:BBDE_0462 or apr:Apre_0330 | -
rxn15536_c: Diacylglycerol Acylhydrolase | H2O + 1,2-Diacyl-sn-glycerol <=> Glyceride + Carboxylic acid + H+ | cytosol | 3.1.1.3, 3.1.1.79 | pbw:D172_005850 | -
rxn15315_c: Triacylglycerol acylhydrolase | Triglyceride + H2O <=> 1,2-Diacyl-sn-glycerol + Fatty acid + H+ | cytosol | 3.1.1.3 | pbw:D172_005850 | -

Genes: gvg:HMPREF0421_20434, goq:ACH46_11765, gvg:HMPREF0421_20592, ctet:BN906_02139, bdn:BBDE_0462, apr:Apre_0330, pbw:D172_005850